One subsystem of AGORA2 Escherichia coli P0298942 10, a genome-scale metabolic model of Escherichia coli P0298942 10, version 2.01: 16 reactions and 9 genes.

1. 1-deoxy-D-xylulose 5-phosphate synthase, EC 4.1.3.37
   Glyceraldehyde 3-phosphate + H+ + Pyruvate => CO2 + 1-deoxy-D-xylulose 5-phosphate  (cytosol)
   Genes: 1116147.3.853.peg
   MetaNetX MNXR55306

2. 1-deoxy-D-xylulose reductoisomerase, reversible, EC 1.1.1.267
   1-deoxy-D-xylulose 5-phosphate + H+ + NADPH <=> 2-C-methyl-D-erythritol 4-phosphate + NADP+  (cytosol)
   Genes: ECP029894210_RS02835
   MetaNetX MNXR1818

3. 2-C-methyl-D-erythritol 4-phosphate cytidylyltransferase, EC 2.7.7.60
   2-C-methyl-D-erythritol 4-phosphate + CTP + H+ => 4-(cytidine 5-diphospho)-2-C-methyl-D-erythritol + Diphosphate  (cytosol)
   Genes: ECP029894210_RS16505
   MetaNetX MNXR69431

4. 4-(cytidine 5-diphospho)-2-C-methyl-D-erythritol kinase, EC 2.7.1.148
   4-(cytidine 5-diphospho)-2-C-methyl-D-erythritol + ATP => 2-phospho-4-(cytidine 5-diphospho)-2-C-methyl-D-erythritol + ADP + H+  (cytosol)
   Genes: ECP029894210_RS08475
   MetaNetX MNXR1102

5. 2-C-methyl-D-erythritol 2,4-cyclodiphosphate synthase, EC 4.6.1.12
   2-phospho-4-(cytidine 5-diphospho)-2-C-methyl-D-erythritol => 2-C-methyl-D-erythritol 2,4-cyclodiphosphate + CMP  (cytosol)
   Genes: ECP029894210_RS16500
   MetaNetX MNXR3474

6. 2C-methyl-D-erythritol 2,4 cyclodiphosphate dehydratase, EC 1.17.7.1
   2-C-methyl-D-erythritol 2,4-cyclodiphosphate + NADH => 1-hydroxy-2-methyl-2-(E)-butenyl 4-diphosphate + H2O + NAD+  (cytosol)
   Genes: ECP029894210_RS15380
   MetaNetX MNXR55700

7. 1-hydroxy-2-methyl-2-(E)-butenyl 4-diphosphate reductase (dmpp), EC 1.17.1.2
   1-hydroxy-2-methyl-2-(E)-butenyl 4-diphosphate + H+ + NADH => Dimethylallyl diphosphate + H2O + NAD+  (cytosol)
   Genes: ECP029894210_RS02080
   MetaNetX MNXR68731

8. 4-hydroxy-3-methylbut-2-enyl diphosphate reductase (NADP), reversible, EC 1.17.1.2
   1-hydroxy-2-methyl-2-(E)-butenyl 4-diphosphate + H+ + NADPH <=> Dimethylallyl diphosphate + H2O + NADP+  (cytosol)
   Genes: ECP029894210_RS02080
   MetaNetX MNXR71767

9. 1-hydroxy-2-methyl-2-(E)-butenyl 4-diphosphate reductase (ipdp), EC 1.17.1.2
   1-hydroxy-2-methyl-2-(E)-butenyl 4-diphosphate + H+ + NADH => H2O + Isopentenyl diphosphate + NAD+  (cytosol)
   Genes: ECP029894210_RS02080
   MetaNetX MNXR55660

10. geranylgeranyltranstransferase, EC 2.5.1.81
   2-trans,6-trans,10-trans-geranylgeranyl diphosphate(3-) + Isopentenyl diphosphate => all-trans-Pentaprenyl diphosphate + Diphosphate  (cytosol)
   Genes: ECP029894210_RS19475
   MetaNetX MNXR71442

11. trans-pentaprenyltranstransferase, EC 2.5.1.90
   Isopentenyl diphosphate + all-trans-Pentaprenyl diphosphate => all-trans-Hexaprenyl diphosphate + Diphosphate  (cytosol)
   Genes: ECP029894210_RS19475
   MetaNetX MNXR74519

12. trans-hexaprenyltranstransferase, EC 2.5.1.30
   all-trans-Hexaprenyl diphosphate + Isopentenyl diphosphate => all-trans-Heptaprenyl diphosphate + Diphosphate  (cytosol)
   Genes: ECP029894210_RS19475
   MetaNetX MNXR69238

13. all-trans-Heptaprenyltransferase, EC 2.5.1.90
   all-trans-Heptaprenyl diphosphate + Isopentenyl diphosphate => all-trans-Octaprenyl diphosphate + Diphosphate  (cytosol)
   Genes: ECP029894210_RS19475
   MetaNetX MNXR74518

14. prenyl transferase, EC 2.5.1.30
   Farnesyl diphosphate + 4 Isopentenyl diphosphate => all-trans-Heptaprenyl diphosphate + 4 Diphosphate  (cytosol)

15. isopentenyl-diphosphateNAD(P)+ oxidoreductase, EC 1.17.1.2
   1-hydroxy-2-methyl-2-(E)-butenyl 4-diphosphate + H+ + NADPH => H2O + Isopentenyl diphosphate + NADP+  (cytosol)
   Genes: ECP029894210_RS02080
   MetaNetX MNXR57060

16. solanesyl-diphosphate:4-hydroxybenzoate nonaprenyltransferase
   4-hydroxybenzoate + all-trans-Nonaprenyl diphosphate; solanesyl diphosphate <=> Nonaprenyl-4-hydroxybenzoate + Diphosphate  (cytosol)
   Genes: ECP029894210_RS23950

Subsystem: Terpenoid backbone biosynthesis